AGORA2 Blautia nov ERR1022306, a genome-scale metabolic model of Blautia nov ERR1022306: subsystems with one or two reactions

Butanoate metabolism
- 4-Hydroxybutanoate + NAD+ <-> H+ + NADH + Succinic semialdehyde in the cytosol. 4-Hydroxybutanoate:NAD+ oxidoreductase (EC 1.1.1.61), encoded by ERR1022306.contigs.RAST.CDS.43.

Fatty acid oxidation
- acyl carrier protein + Acetyl-CoA <-> Acetyl-ACP + CoA in the cytosol. Acetyl Coenzyme A Acp Transacylase (EC 2.3.1.38), encoded by ERR1022306.contigs.RAST.CDS.2576 and ERR1022306.contigs.RAST.CDS.2580.
- acyl carrier protein + Malonyl-CoA <-> CoA + Malonyl-[acyl-carrier protein] in the cytosol. Malonyl Coenzyme A-Acp Transacylase (EC 2.3.1.85), encoded by ERR1022306.contigs.RAST.CDS.2578.

Glutathione metabolism
- L-cysteinylglycine + H2O -> L-cysteine + Glycine in the cytosol. Alanyl Aminopeptidase (Cys-Gly) (EC 3.4.11.1, 3.4.11.2, 3.4.11.23, 3.4.13.-, 3.4.13.18), encoded by (ERR1022306.contigs.RAST.CDS.2776 or ERR1022306.contigs.RAST.CDS.772) or ERR1022306.contigs.RAST.CDS.1263.
- L-cysteinylglycine + L-glutamate -> Reduced glutathione + H2O in the cytosol. Gamma-glutamyltransferase (EC 2.3.2.2), no gene assigned.

Biotin metabolism
- Holocarboxylase (biotin covalent bound to Lys residue of apoC) + ATP + Bicarbonate -> ADP + Carboxybiotin-carboxyl-carrier protein + H+ + phosphate in the cytosol. biotin-carboxyl-carrier-protein:carbon-dioxide ligase (ADP-forming), encoded by ERR1022306.contigs.RAST.CDS.2583 and unknown gene and ERR1022306.contigs.RAST.CDS.2581 and (ERR1022306.contigs.RAST.CDS.715 or ERR1022306.contigs.RAST.CDS.2626).
- S-Adenosyl-L-methionine + Dethiobiotin + Sulfur -> Biotin + 5-Deoxyadenosine + H+ + L-methionine in the cytosol. Biotin synthase (EC 2.8.1.6), encoded by ERR1022306.contigs.RAST.CDS.2279.

Benzoate degradation
- 2-Carboxy-2,5-dihydro-5-oxofuran-2-acetate + H+ -> 5-Oxo-4,5-dihydrofuran-2-acetate + CO2 in the cytosol. 4-carboxymuconolactone decarboxylase (EC 4.1.1.44), encoded by ERR1022306.contigs.RAST.CDS.114.

Methane metabolism
- CoM-S-S-CoB + Dihydromethanophenazine <-> Coenzyme B + Coenzyme M + Methanophenazine in the cytosol. Coenzyme B:coenzyme M:methanophenazine oxidoreductase (EC 1.8.98.1), encoded by ERR1022306.contigs.RAST.CDS.1768 or ERR1022306.contigs.RAST.CDS.1767 or ERR1022306.contigs.RAST.CDS.1766.

Nucleotide sugar metabolism
- dTTP + D-Glucose 1-phosphate + H+ -> dTDP-glucose(2-) + Diphosphate in the cytosol. Glucose-1-Phosphate Thymidylyltransferase (EC 2.7.7.24), encoded by ERR1022306.contigs.RAST.CDS.25 or ERR1022306.contigs.RAST.CDS.179.
- dTDP-glucose(2-) -> dTDP-4-dehydro-6-deoxy-alpha-D-glucose(2-) + H2O in the cytosol. DTDPglucose 4, 6-Dehydratase (EC 4.2.1.46), encoded by ERR1022306.contigs.RAST.CDS.178.

Lipopolysaccharide biosynthesis
- phosphate + Sucrose <-> D-Fructose + D-Glucose 1-phosphate in the cytosol. Glucosyltransferase IV, reversible (EC 2.4.1.-), encoded by ERR1022306.contigs.RAST.CDS.754 or ERR1022306.contigs.RAST.CDS.2836.
- dTDP-4-dehydro-6-deoxy-L-mannose(2-) + H+ + NADPH <-> dTDP-L-rhamnose + NADP+ in the cytosol. dTDP-4-dehydrorhamnose reductase, reversible (EC 1.1.1.133), encoded by ERR1022306.contigs.RAST.CDS.2736 or ERR1022306.contigs.RAST.CDS.177.

tRNA Charging
- L-Glutamyl-tRNA(Glu) + H+ + NADPH -> L-Glutamate 1-semialdehyde + NADP+ + tRNA (Glu) in the cytosol. glutamyl-tRNA reductase (EC 1.2.1.70), encoded by ERR1022306.contigs.RAST.CDS.812.
- ATP + L-glutamate + tRNA (Glu) -> AMP + L-Glutamyl-tRNA(Glu) + Diphosphate in the cytosol. Glutamyl-tRNA synthetase (EC 6.1.1.17), encoded by ERR1022306.contigs.RAST.CDS.1937.

Tetrahydrobiopterin metabolism
- GTP + H2O -> 7,8-dihydroneopterin 3-triphosphate(4-) + Formate + H+ in the cytosol. GTP Cyclohydrolase I (EC 3.5.4.16), encoded by ERR1022306.contigs.RAST.CDS.1240.

Squalene and cholesterol synthesis
- Isopentenyl diphosphate <-> Dimethylallyl diphosphate in the cytosol. Isopentenyl-Diphosphate D-Isomerase (EC 5.3.3.2), encoded by ERR1022306.contigs.RAST.CDS.76.

Oxidative phosphorylation
- H2O + Diphosphate -> H+ + 2 phosphate in the cytosol. Inorganic Diphosphatase (EC 3.6.1.1), encoded by ERR1022306.contigs.RAST.CDS.3037 or ERR1022306.contigs.RAST.CDS.364.

Selenoamino acid metabolism
- ATP + H2O + Selenide -> AMP + phosphate + Selenophosphate in the cytosol. Selenophosphate Synthase (EC 2.7.9.3), encoded by ERR1022306.contigs.RAST.CDS.3394.

ROS detoxification
- Hydrogen peroxide + Reduced thioredoxin -> 2 H2O + Oxidized thioredoxin in the cytosol. hydrogen peroxide reductase (thioredoxin) (EC 1.11.1.7), encoded by ERR1022306.contigs.RAST.CDS.891 or ERR1022306.contigs.RAST.CDS.211 or ERR1022306.contigs.RAST.CDS.215.